Model Exported from COBRA Toolbox (Bhagyasri20/Bhagya-sri_projects): Arginine and proline metabolism
Organism: Homo sapiens
30 reactions and 25 genes.

- H+ + S-Adenosyl-L-Methionine => CO2 + S-Adenosylmethioninamine in the cytoplasm. Adenosylmethionine Decarboxylase (EC 4.1.1.50), encoded by AMD1. PMID 2460457.
- H+ + L-Arginine => CO2 + Agmatine in the mitochondrion. Arginine Decarboxylase, Mitochondrial (EC 4.1.1.19), encoded by AZIN2. PMID 14752610.
- H2O + Agmatine => Putrescine + Urea in the mitochondrion. Agmatinase, Mitochondrial (EC 3.5.3.11), encoded by AGMAT. PMID 11804860, 11914032, 15028567, 15465778.
- L-Glutamate 5-Semialdehyde <=> H2O + H+ + 1-Pyrroline-5-Carboxylate in the mitochondrion. L-Glutamate 5-Semialdehyde Dehydratase, Reversible, Mitochondrial (EC 2.4.1.38), no gene assigned. spontaneous reaction NCD
- 2 H+ + NADPH + 1-Pyrroline-5-Carboxylate => NADP+ + L-Proline in the mitochondrion. Pyrroline-5-Carboxylate Reductase, Mitochondrial (EC 1.5.1.2), encoded by PYCR1 or PYCR1.
- FAD + L-Proline => H+ + FADH2 + 1-Pyrroline-5-Carboxylate in the mitochondrion. Proline Dehydrogenase, Mitochondrial (EC 1.5.99.8), encoded by PRODH. PMID 10192398.
- 2 H+ + NADH + 1-Pyrroline-5-Carboxylate => NAD+ + L-Proline in the mitochondrion. Pyrroline-5-Carboxylate Reductase, Mitochondrial (EC 1.5.1.2), encoded by PYCR1 or PYCR1. PRO1x is irreversible in the other direction
- Oxygen + 2-Oxoglutarate + L-Proline => CO2 + Succinate + Trans-4-Hydroxy-L-Proline in the mitochondrion. L-Proline, 2-Oxoglutarate:Oxygen Oxidoreductase (4-Hydroxylating) (EC 1.14.11.2), encoded by P4HA2 or P4HA1 or P4HA3.
- NAD+ + Trans-4-Hydroxy-L-Proline <=> 2 H+ + NADH + L-1-Pyrroline-3-Hydroxy-5-Carboxylate in the mitochondrion. Trans-4-Hydroxy-L-Proline:NAD+ 5-Oxidoreductase (EC 1.5.1.2), encoded by PYCR2 or PYCR1. PMID 12514185, 3768405, 6250440, 675382.
- 2 H2O + NAD+ + L-1-Pyrroline-3-Hydroxy-5-Carboxylate => H+ + NADH + Erythro-4-Hydroxy-L-Glutamate in the mitochondrion. L-1-Pyrroline-3-Hydroxy-5-Carboxylate Dehydrogenase (EC 1.5.1.12), encoded by ALDH4A1 or ALDH4A1. PMID 12660328, 15849464, 500817.
- Erythro-4-Hydroxy-L-Glutamate + Oxaloacetate => L-Aspartate + 4-Hydroxy-2-Oxoglutarate in the mitochondrion. L-Erythro-4-Hydroxyglutamate:2-Oxoglutarate Aminotransferase 2, Mitochondrial (EC 2.6.1.21), encoded by GOT2. PMID 12660328, 15849464. NCD SAB oaa -> asp-L
- 4-Hydroxy-2-Oxoglutarate <=> Pyruvate + Glyoxylate in the mitochondrion. 2-Dehydro-3-Deoxy-Phosphogluconate Aldolase, Mitochondrial (EC 4.1.2.14), no gene assigned. PMID 12660328, 14193832, 15849464, 9783918. IT rxn is done by 4.1.2.14 and 4.1.3.16 mitochondrial isozyme - NCD
- 2-Oxoglutarate + Erythro-4-Hydroxy-L-Glutamate => L-Glutamate + 4-Hydroxy-2-Oxoglutarate in the mitochondrion. L-Erythro-4-Hydroxyglutamate:2-Oxoglutarate Aminotransferase, Mitochondrial (EC 2.6.1.1), encoded by GOT2. PMID 15849464.
- 2 H2O + NADP+ + L-1-Pyrroline-3-Hydroxy-5-Carboxylate <=> H+ + NADPH + Erythro-4-Hydroxy-L-Glutamate in the mitochondrion. L-1-Pyrroline-3-Hydroxy-5-Carboxylate:NADP+ Oxidoreductase (EC 1.2.1.88), encoded by ALDH4A1. PMID 1286669, 2211729.
- H2O + H+ + L-1-Pyrroline-3-Hydroxy-5-Carboxylate <=> L-4-Hydroxyglutamic Semialdehyde in the mitochondrion. L-1-Pyrroline-3-Hydroxy-5-Carboxylate Spontaneous Conversion to L-4-Hydroxyglutamate Semialdehyde, Mitochondrial (EC 5.3.1.9), no gene assigned. PMID 12660328, 15849464. taken from KEGG map. No enzyme assigned, so assumed this is a non-enzymatic reaction. NCD
- H2O + NAD+ + L-4-Hydroxyglutamic Semialdehyde => 2 H+ + NADH + Erythro-4-Hydroxy-L-Glutamate in the mitochondrion. L-4-Hydroxyglutamate Semialdehyde Dehydrogenase, Mitochondrial (EC 1.2.1, 1.2.1.88), encoded by ALDH4A1 or ALDH4A1. PMID 15849464.
- NADP+ + Trans-4-Hydroxy-L-Proline => 2 H+ + NADPH + L-1-Pyrroline-3-Hydroxy-5-Carboxylate in the mitochondrion. Trans-4-Hydroxy-L-Proline:NADP+ 5-Oxidoreductase (EC 1.5.1.2), encoded by PYCR2 or PYCR1. PMID 12514185, 3768405, 6250440, 675382.
- Orthophosphate + 5-Methylthioadenosine => Adenine + 5-Methylthio-5-Deoxy-D-Ribose 1-Phosphate in the cytoplasm. 5'-Methylthioadenosine Phosphorylase (EC 2.4.2.28), encoded by MTAP. PMID 16000004, 2543672, 3091600.
- 5-Methylthio-5-Deoxy-D-Ribose 1-Phosphate <=> 5-Methylthio-5-Deoxy-D-Ribulose 1-Phosphate in the cytoplasm. 5-Methylthioribose-1-Phosphate Isomerase (EC 5.3.1.23), no gene assigned. PMID 2543672.
- 5-Methylthio-5-Deoxy-D-Ribulose 1-Phosphate => H2O + 2,3-Diketo-5-Methylthio-1-Phosphopentane in the cytoplasm. 5-Methylthio-5-Deoxy-D-Ribulose 1-Phosphate Dehydratase (EC 4.2.1.109), no gene assigned. PMID 2543672. JLR- Based on reaction given for B. subtilis (Sekowska A and A. Danchin paper(2002) )
- Acetyl Coenzyme A + Putrescine => H+ + CoA + N-Acetylputrescine in the cytoplasm. Putrescine Acetyltransferase (EC 2.3.1.57), encoded by SAT1 or SAT2. PMID 12803540.
- H2O + Oxygen + N-Acetylputrescine => Hydrogen Peroxide + Ammonium + 4-Acetamidobutanal in the cytoplasm. N-Acetylputrescine: Oxygen Oxireductase (Deaminating) (EC 1.4.3.4), encoded by MAOA or MAOB. PMID 4156831.
- H2O + NAD+ + 4-Acetamidobutanal => 2 H+ + NADH + 4-Acetamidobutanoate in the cytoplasm. N4-Acetylaminobutanal:NAD+ Oxidoreductase (EC 1.2.1.36), encoded by ALDH1A2 or ALDH7A1 or ALDH1A1 or ALDH3A2 or ALDH1A2 or ALDH9A1 or ALDH1A2.
- H2O + Oxygen + Putrescine => Hydrogen Peroxide + Ammonium + 4-Aminobutanal in the cytoplasm. Putrescine:Oxygen Oxidoreductase (Deaminating) (EC 1.4.3.6), encoded by AOC2 or AOC2 or AOC3 or AOC2. PMID 9119395.
- 2 H+ + NADPH + 1-Pyrroline-5-Carboxylate => NADP+ + L-Proline in the cytoplasm. Pyrroline-5-Carboxylate Reductase (EC 1.5.1.2), encoded by PYCR2 or PYCR3 or PYCR1. PMID 11458019.
- Oxygen + 2-Oxoglutarate + L-Proline => CO2 + Succinate + Trans-4-Hydroxy-L-Proline in the cytoplasm. L-Proline, 2-Oxoglutarate:Oxygen Oxidoreductase (4-Hydroxylating) (EC 1.14.11.2), encoded by P4HA2 or P4HA1 or P4HA3.
- NAD+ + Trans-4-Hydroxy-L-Proline <=> 2 H+ + NADH + L-1-Pyrroline-3-Hydroxy-5-Carboxylate in the cytoplasm. Trans-4-Hydroxy-L-Proline:NAD+ 5-Oxidoreductase (EC 1.5.1.2), encoded by PYCR2 or PYCR1. PMID 12514185, 3768405, 6250440, 675382.
- NADP+ + Trans-4-Hydroxy-L-Proline <=> 2 H+ + NADPH + L-1-Pyrroline-3-Hydroxy-5-Carboxylate in the cytoplasm. Trans-4-Hydroxy-L-Proline:NADP+ 5-Oxidoreductase (EC 1.5.1.2), encoded by PYCR2 or PYCR1. PMID 12514185, 3768405, 6250440, 675382.
- Oxygen + H+ + Trans-4-Hydroxy-L-Proline => 2 H2O + L-1-Pyrroline-3-Hydroxy-5-Carboxylate in the cytoplasm. HMR 4782 (EC 1.5.99.-), no gene assigned.
- H+ + Ornithine => Putrescine + CO2 in the extracellular. L-Ornithine Carboxy-Lyase (Putrescine-Forming) (EC 4.1.1.17), encoded by ODC1. PMID 10623504, 15670771, 6853503, 8608396.

Genes: ALDH4A1, AMD1, AGMAT, MAOA, MAOB, AZIN2, GOT2, MTAP, ALDH1A2, ALDH7A1, ALDH1A1, ALDH3A2, ALDH9A1, PYCR1, PRODH, SAT1, SAT2, AOC2, AOC3, PYCR2, PYCR3, ODC1, P4HA2, P4HA1, P4HA3